AGORA2 Clostridium symbiosum WAL 14673: Thiamine metabolism
Organism: Clostridium symbiosum WAL 14673
10 reactions and 14 genes.

- 5-amino-1-(5-phospho-D-ribosyl)imidazole + Water -> 4-Amino-5-hydroxymethyl-2-methylpyrimidine + glycolaldehyde + 0.5 O2 + hydrogenphosphate in the cytosol. 4-amino-5-hydroxymethyl-2-methylpyrimidine synthetase, encoded by 742741.3.peg.4567.
- 4-Amino-5-hydroxymethyl-2-methylpyrimidine + ATP -> 4-Amino-2-methyl-5-phosphomethylpyrimidine + ADP + proton in the cytosol. hydroxymethylpyrimidine kinase (ATP) (EC 2.7.1.49), encoded by 742741.3.peg.2437.
- 4-Amino-2-methyl-5-phosphomethylpyrimidine + ATP -> 2-Methyl-4-amino-5-hydroxymethylpyrimidine diphosphate + ADP in the cytosol. phosphomethylpyrimidine kinase (EC 2.7.4.7), encoded by 742741.3.2437_18.peg.
- 2-Methyl-4-amino-5-hydroxymethylpyrimidine diphosphate + 4-Methyl-5-(2-phosphoethyl)-thiazole + proton -> Diphosphate + Thiamin monophosphate in the cytosol. thiamine-phosphate diphosphorylase (EC 2.5.1.3), encoded by 742741.3.peg.2440.
- 2-Methyl-4-amino-5-hydroxymethylpyrimidine diphosphate + 4-Methyl-5-[2-(phosphonooxy)ethyl]-1,3-thiazole-2-carboxylate + 2 proton <-> Carbon dioxide + Diphosphate + Thiamin monophosphate in the cytosol. Thiamine-phosphate diphosphorylase, encoded by 742741.3.2440_5.peg.
- 5-amino-1-(5-phospho-D-ribosyl)imidazole + S-Adenosyl-L-methionine -> 4-Amino-2-methyl-5-phosphomethylpyrimidine + carbon monoxide + 5-Deoxyadenosine + Formate + 2 proton + L-methionine in the cytosol. 4-amino-2-methyl-5-phosphomethylpyrimidine synthetase, encoded by 742741.3.4567_16.peg.
- 4-Methyl-5-(2-hydroxyethyl)-thiazole + ATP -> 4-Methyl-5-(2-phosphoethyl)-thiazole + ADP + proton in the cytosol. hydroxyethylthiazole kinase (EC 2.7.1.50), encoded by 742741.3.peg.2441.
- Adenylyl-[ThiS protein] + S-sulfanylcysteine-[IscS protein] + Nicotinamide adenine dinucleotide phosphate - reduced <-> AMP + HS-[IscS protein] + Nicotinamide adenine dinucleotide phosphate + Thiocarboxy-[ThiS protein] in the cytosol. tRNA uracil 4-sulfurtransferase, encoded by 742741.3.1697_20.peg.
- ATP + L-cysteine + 1-deoxy-D-xylulose 5-phosphate + L-tyrosine -> 4-Hydroxy-benzyl alcohol + 4-Methyl-5-(2-phosphoethyl)-thiazole + L-alanine + AMP + Carbon dioxide + Water + proton + Diphosphate in the cytosol. thiazole phosphate synthesis, encoded by (742741.3.peg.1697 and 742741.3.peg.1698 and 742741.3.peg.2640 and 742741.3.peg.3851) or (742741.3.peg.1697 and 742741.3.peg.219).
- ATP + Thiamin -> AMP + proton + Thiamine diphosphate in the cytosol. Thiamin Pyrophosphokinase (Ec 2.7.6.2), encoded by 742741.3.peg.1124.

Genes: 742741.3.peg.4567, 742741.3.4567_16.peg, 742741.3.peg.2441, 742741.3.peg.2437, 742741.3.2437_18.peg, 742741.3.1697_20.peg, 742741.3.peg.1697, 742741.3.peg.1698, 742741.3.peg.2640, 742741.3.peg.3851, 742741.3.peg.219, 742741.3.peg.1124, 742741.3.peg.2440, 742741.3.2440_5.peg